One subsystem of AGORA2 Streptococcus agalactiae MRI Z1 038, a genome-scale metabolic model of Streptococcus agalactiae MRI Z1 038, version 2.01: 16 reactions and 12 genes.

- S-Adenosyl-L-methionine + zymosterol <=> S-Adenosyl-L-homocysteine + Fecosterol + proton in the cytosol. S-Adenosyl-L-methionine:zymosterol C-methyltransferase, encoded by WP_000158597.1 or SAG0145_RS220575.
- S-Adenosyl-L-methionine + Cycloartenol <=> 24-Methylenecycloartanol + S-Adenosyl-L-homocysteine + proton in the cytosol. S-Adenosyl-L-methionine: Cycloartenol Methyltransferase, encoded by WP_000158597.1 or SAG0145_RS220575.
- S-Adenosyl-L-methionine + Apigenin <=> Acacetin + S-Adenosyl-L-homocysteine + proton in the cytosol. S-Adenosyl-L-methionine:5,7,4-trihydroxyflavone 4-O-methyltransferase, encoded by WP_000244914.1 or SAG0145_RS215975.
- Caffeoyl-CoA + Pelargonidin 3,5-di-beta-D-glucoside <=> Coenzyme A + proton + Pelargonidin 3-glucoside 5-caffeoylglucoside in the cytosol. hydroxycinnamoyl-CoA:anthocyanidin 3,5-diglucoside 5-O-glucoside-6-O-hydroxycinnamoyltransferase, encoded by SAG0145_RS213950.
- Caffeoyl-CoA + Delphinidin 3,5-diglucoside <=> Coenzyme A + Delphinidin 3-glucoside 5-caffoyl-glucoside + proton in the cytosol. hydroxycinnamoyl-CoA:anthocyanidin 3,5-diglucoside 5-O-glucoside-6-O-hydroxycinnamoyltransferase, encoded by SAG0145_RS213950.
- 4-coumaroyl-CoA(4-) + Pelargonidin 3,5-di-beta-D-glucoside <=> Pelargonidin 3-O-beta-D-glucoside 5-O-(6-coumaroyl-beta-D-glucoside) + Coenzyme A in the cytosol. hydroxycinnamoyl-CoA:anthocyanidin 3,5-diglucoside 5-O-glucoside-6-O-hydroxycinnamoyltransferase, encoded by SAG0145_RS213950.
- 4-coumaroyl-CoA(4-) + Delphinidin 3,5-diglucoside <=> Delphinidin 3-O-beta-D-glucoside 5-O-(6-coumaroyl-beta-D-glucoside) + Coenzyme A in the cytosol. hydroxycinnamoyl-CoA:anthocyanidin 3,5-diglucoside 5-O-glucoside-6-O-hydroxycinnamoyltransferase, encoded by SAG0145_RS213950.
- Caffeoyl-CoA + Cyanin <=> Cyanidin 3-glucoside 5-caffeoylglucoside + Coenzyme A + proton in the cytosol. hydroxycinnamoyl-CoA:anthocyanidin 3,5-diglucoside 5-O-glucoside-6-O-hydroxycinnamoyltransferase, encoded by SAG0145_RS213950.
- 4-coumaroyl-CoA(4-) + Cyanin <=> Cyanidin 3-O-beta-D-glucoside 5-O-(6-coumaroyl-beta-D-glucoside) + Coenzyme A in the cytosol. hydroxycinnamoyl-CoA:anthocyanidin 3,5-diglucoside 5-O-glucoside-6-O-hydroxycinnamoyltransferase, encoded by SAG0145_RS213950.
- Nicotinamide adenine dinucleotide + (R)-Mandelate <=> Benzoylformate + proton + Nicotinamide adenine dinucleotide - reduced in the cytosol. (R)-mandelate:NAD+ 2-oxidoreductase, encoded by SAG0145_RS217195 or WP_000542450.1.
- Water + Nicotinamide adenine dinucleotide + (R)-(+)-Citronellal <=> Citronellate + 2 proton + Nicotinamide adenine dinucleotide - reduced in the cytosol. (R)-(+)-Citronellal:NAD+ Oxidoreductase, encoded by SAG0145_RS217195 or WP_000542450.1.
- Water + Nicotinamide adenine dinucleotide + (S)-3,7-Dimethyloct-6-enal <=> Citronellate + 2 proton + Nicotinamide adenine dinucleotide - reduced in the cytosol. (S)-(-)-Citronellal:NAD+ Oxidoreductase, encoded by SAG0145_RS217195 or WP_000542450.1.
- Nicotinamide adenine dinucleotide phosphate + Thiomorpholine 3-carboxylate <=> 3,4-Dehydrothiomorpholine-3-carboxylate + proton + Nicotinamide adenine dinucleotide phosphate - reduced in the cytosol. thiomorpholine-3-carboxylate:NADP+ 5,6-oxidoreductase, encoded by WP_000766632.1 or WP_021075624.1.
- Nicotinamide adenine dinucleotide + Thiomorpholine 3-carboxylate <=> 3,4-Dehydrothiomorpholine-3-carboxylate + proton + Nicotinamide adenine dinucleotide - reduced in the cytosol. thiomorpholine-3-carboxylate:NAD+ 5,6-oxidoreductase, encoded by WP_021075624.1 or WP_000766632.1.
- Violaxanthin <=> Neoxanthin in the cytosol. violaxanthin-neoxanthin isomerase (epoxide-opening), encoded by SAG0145_RS218715 or WP_000675284.1 or WP_000049272.1.
- 9-cis-Neoxanthin <=> 9-cis-Violaxanthin in the cytosol. violaxanthin-neoxanthin isomerase (epoxide-opening), encoded by SAG0145_RS218715 or WP_000049272.1 or WP_000675284.1.

Subsystem: Flavonoid, isoflavonoid, and polyphenol metabolism